A KEGG organism pathway
Organism: Collinsella aerofaciens (Prokaryotes > Bacteria > Actinomycetota > Collinsella)
Projected from a reference pathway through KEGG orthologs, so not all of it need apply to this organism.

## Reaction sequence 1
1) L-Glutamate => N-Acetyl-L-glutamate. Acetyl-CoA + L-Glutamate <=> CoA + N-Acetyl-L-glutamate (R00259, EC 2.3.1.1). Catalysed by glutamate N-acetyltransferase / amino-acid N-acetyltransferase: CSV91_05640.
2) N-Acetyl-L-glutamate => N-Acetyl-L-glutamate 5-phosphate. ATP + N-Acetyl-L-glutamate <=> ADP + N-Acetyl-L-glutamate 5-phosphate (R02649, EC 2.7.2.8). Catalysed by acetylglutamate kinase: argB (CSV91_05635).
3) N-Acetyl-L-glutamate 5-phosphate => N-Acetyl-L-glutamate 5-semialdehyde. N-Acetyl-L-glutamate 5-semialdehyde + Orthophosphate + NADP+ <=> N-Acetyl-L-glutamate 5-phosphate + NADPH + H+ (R03443, EC 1.2.1.38). Catalysed by N-acetyl-gamma-glutamyl-phosphate reductase: CSV91_05645.
4) N-Acetyl-L-glutamate 5-semialdehyde => N-Acetylornithine. N-Acetylornithine + 2-Oxoglutarate <=> N-Acetyl-L-glutamate 5-semialdehyde + L-Glutamate (R02283, EC 2.6.1.11). Catalysed by acetylornithine/N-succinyldiaminopimelate aminotransferase: CSV91_05630.
5) N-Acetylornithine => L-Ornithine. N-Acetylornithine + L-Glutamate <=> L-Ornithine + N-Acetyl-L-glutamate (R02282, EC 2.3.1.35). Catalysed by glutamate N-acetyltransferase / amino-acid N-acetyltransferase: CSV91_05640.

## Reaction sequence 2
1) Oxaloacetate + Acetyl-CoA => Citrate. Citrate + CoA <=> Acetyl-CoA + H2O + Oxaloacetate (R00351, EC 2.3.3.1). Catalysed by citrate synthase: CSV91_04905.
2) Citrate => Isocitrate. Citrate <=> cis-Aconitate + H2O (R01325, EC 4.2.1.3). Catalysed by aconitate hydratase: CSV91_08490. Then: Isocitrate <=> cis-Aconitate + H2O (R01900, EC 4.2.1.3). Catalysed by aconitate hydratase: CSV91_08490. Alternatively: Citrate <=> Isocitrate (R01324, EC 4.2.1.3). Catalysed by aconitate hydratase: CSV91_08490.
3) Isocitrate => 2-Oxoglutarate. Isocitrate + NAD+ <=> 2-Oxoglutarate + CO2 + NADH + H+ (R00709, EC 1.1.1.41). Catalysed by isocitrate dehydrogenase (NAD+): CSV91_06325.

## Further reactions
* 3-Methyl-2-oxobutanoic acid <=> L-Valine. L-Valine + 2-Oxoglutarate <=> 3-Methyl-2-oxobutanoic acid + L-Glutamate (R01214, EC 2.6.1.42). Catalysed by branched-chain amino acid aminotransferase: CSV91_07270.
* (S)-3-Methyl-2-oxopentanoic acid <=> L-Isoleucine. L-Isoleucine + 2-Oxoglutarate <=> (S)-3-Methyl-2-oxopentanoic acid + L-Glutamate (R02199, EC 2.6.1.42). Catalysed by branched-chain amino acid aminotransferase: CSV91_07270.
* L-Aspartate => 4-Phospho-L-aspartate. ATP + L-Aspartate <=> ADP + 4-Phospho-L-aspartate (R00480, EC 2.7.2.4). Catalysed by aspartate kinase: CSV91_05975.
* 4-Phospho-L-aspartate => L-Aspartate 4-semialdehyde. L-Aspartate 4-semialdehyde + Orthophosphate + NADP+ <=> 4-Phospho-L-aspartate + NADPH + H+ (R02291, EC 1.2.1.11). Catalysed by aspartate-semialdehyde dehydrogenase: CSV91_05970.
* 2-Oxoglutarate <=> L-Glutamate. L-Alanine + 2-Oxoglutarate <=> Pyruvate + L-Glutamate (R00258, EC 2.6.1.2). Catalysed by alanine-synthesizing transaminase: CSV91_00450.
* Links 2-Oxoglutarate + L-Phenylalanine and L-Glutamate + Phenylpyruvate. L-Phenylalanine + 2-Oxoglutarate <=> Phenylpyruvate + L-Glutamate (R00694, EC 2.6.1.1). Catalysed by aspartate aminotransferase: CSV91_07405.
* Links 2-Oxoglutarate + L-Tyrosine and L-Glutamate + 3-(4-Hydroxyphenyl)pyruvate. L-Tyrosine + 2-Oxoglutarate <=> 3-(4-Hydroxyphenyl)pyruvate + L-Glutamate (R00734, EC 2.6.1.1). Catalysed by aspartate aminotransferase: CSV91_07405.
* Pyruvate => Acetyl-CoA. 2 Reduced ferredoxin + Acetyl-CoA + CO2 + 2 H+ <=> 2 Oxidized ferredoxin + Pyruvate + CoA (R01196, EC 1.2.7.1). Catalysed by pyruvate-ferredoxin/flavodoxin oxidoreductase: nifJ (CSV91_08645).
* Pyruvate => Acetyl-CoA. Pyruvate + CoA + Oxidized flavodoxin <=> Acetyl-CoA + CO2 + Reduced flavodoxin (R10866, EC 1.2.8.1). Catalysed by pyruvate-ferredoxin/flavodoxin oxidoreductase: nifJ.
* 2-Oxobutanoate <=> (S)-2-Aminobutanoate. (S)-2-Aminobutanoate + 2-Oxoglutarate <=> 2-Oxobutanoate + L-Glutamate (R10991, EC 2.6.1.42). Catalysed by branched-chain amino acid aminotransferase: CSV91_07270.
* Oxaloacetate <=> L-Aspartate. L-Aspartate + 2-Oxoglutarate <=> Oxaloacetate + L-Glutamate (R00355, EC 2.6.1.1). Catalysed by aspartate aminotransferase: CSV91_07405.
* 4-Methyl-2-oxopentanoate <=> L-Leucine. L-Leucine + 2-Oxoglutarate <=> 4-Methyl-2-oxopentanoate + L-Glutamate (R01090, EC 2.6.1.42). Catalysed by branched-chain amino acid aminotransferase: CSV91_07270.
* Links 2-Oxo-5-methylthiopentanoic acid and Homomethionine. 2-Oxo-5-methylthiopentanoic acid + L-Amino acid <=> Homomethionine + 2-Oxo acid (R08622, EC 2.6.1.-). Catalysed by branched-chain amino acid aminotransferase: CSV91_07270.
* Links 2-Oxo-6-methylthiohexanoic acid and Dihomomethionine. 2-Oxo-6-methylthiohexanoic acid + L-Amino acid <=> Dihomomethionine + 2-Oxo acid (R08626, EC 2.6.1.-). Catalysed by branched-chain amino acid aminotransferase: CSV91_07270.

The pathway described above: 2-Oxocarboxylic acid metabolism - Collinsella aerofaciens
KEGG pathway caer01210
Class: Pathway map

## Modules complete in this genome
* Ornithine biosynthesis, glutamate => ornithine (M00028)
* Citrate cycle, first carbon oxidation, oxaloacetate => 2-oxoglutarate (M00010)
* Pyruvate oxidation, pyruvate => acetyl-CoA (M00307)
